Lahtvee2016 - Automatically generated model for S. cerevisiae - temp33_2 (BioModels MODEL1511100023): Fructose and mannose metabolism
Organism: Saccharomyces cerevisiae
5 reactions.

reaction | equation | compartment | EC | gene rule | PMID
r0178: Mannose-6-phosphate isomerase | D-mannose 6-phosphate ⇌ beta-D-fructofuranose 6-phosphate | cytosol | 5.3.1.8 | - | -
r0182: 6-phosphofructo-2-kinase 1 | ATP + beta-D-fructofuranose 6-phosphate → ADP + D-fructose 2,6-bisphosphate | cytosol | 2.7.1.105 | - | -
r0183: Fructose-2,6-bisphosphatase | D-fructose 2,6-bisphosphate + H2O → beta-D-fructofuranose 6-phosphate + phosphate | cytosol | 3.1.3.46 | - | -
r0184: Phosphomannomutase | D-mannose 6-phosphate ⇌ D-mannose 1-phosphate | cytosol | 5.4.2.8 | - | -
r0185: Mannose-1-phosphate guanyltransferase | GTP + D-mannose 1-phosphate → GDP-mannose + diphosphate | cytosol | 2.7.7.13 | - | -